KBase model GCF_000632985.1: Exchange and demand reactions
Organism: Neorickettsia helminthoeca str. Oregon
22 reactions.

Boundary reactions, extracellular space, leaves the system: CO2; L-Alanine; L-Proline.

Boundary reactions, extracellular space, both ways: Co2+; Zn2+; Mg; Mn2+; Cl-; fe3; D-Glucose; NH3; Na+; Phosphate; Ca2+; K+; O2; H+; H2O; Cu2+; Sulfate.

Boundary reactions, cytosol, leaves the system: S-Adenosyl-4-methylthio-2-oxobutanoate; Biomass.